One subsystem of A. niger genome-scale model (opencobra/cobratoolbox), a genome-scale metabolic model of an organism or community that the file does not name: 3 reactions.

- L-Rhamnose ⇌ L-rhamnulose in the cytoplasm. L-Rhamnose isomerase (EC 5.3.1.14), no gene assigned.
- ATP + L-rhamnulose ⇌ ADP + L-rhamnulose 1-phosphate in the cytoplasm. L-Rhamnulose kinase (EC 2.7.1.5), no gene assigned.
- L-rhamnulose 1-phosphate ⇌ D-Lactaldehyde + Glycerone phosphate in the cytoplasm. Rhamnulose phosphate aldolase (EC 4.1.2.19), no gene assigned.

Subsystem: Rhamnose metabolism